One subsystem of GCF_964065435.1_Pediococcus_parvulus_CIRM-BIA2501_protein_gapfilled_noO2_appliedMedium (Shinzen31/content), a genome-scale metabolic model of an organism or community that the file does not name: 6 reactions and 2 genes.
The model file names no subsystems; reactions are grouped by the subsystem or pathway that their identifiers have in BiGG, VMH, KEGG or MetaCyc, so a group may be only a fragment of its pathway.

- 3-{3-[(2R,3S,4R,5R)-5-(6-amino-9H-purin-9-yl)-3,4-dihydroxytetrahydrofuran-2-yl]propanoyl}benzoate + H2O <-> Adenine + Dehypoxanthine futalosine in the cytosol. 6-amino-6-deoxyfutalosine hydrolase (EC 3.2.2.-, 3.2.2.30), no gene assigned.
- Dehypoxanthine futalosine -> 2 H+ + Cyclic de-hypoxanthine futalosine in the cytosol. R08588 (EC 1.21.-.-), no gene assigned.
- Chorismate <-> Isochorismate in the cytosol. Chorismate hydroxymutase (EC 5.4.4.2, 5.4.99.6), no gene assigned.
- SHCHC -> H2O + Succinylbenzoate in the cytosol. (1R,6R)-6-hydroxy-2-succinylcyclohexa-2,4-diene-1-carboxylate hydrolyase (2-succinylbenzoate-forming) (EC 4.2.1.113), no gene assigned.
- 2-Oxoglutarate + L-Tyrosine <-> p-hydroxyphenylpyruvate + L-Glutamate in the cytosol. L-Tyrosine:2-oxoglutarate aminotransferase (EC 2.6.1.1, 2.6.1.5, 2.6.1.57), encoded by WP_057782842.1 or WP_057783053.1.
- 1-4-Dihydroxy-2-naphthoate + Farnesylfarnesylgeraniol <-> CO2 + PPi + 2dmmq7 in the cytosol. all-trans-polyprenyl diphosphate:1,4-dihydroxy-2-naphthoate polyprenyltransferase (EC 2.5.1.74), no gene assigned.

Genes: WP_057782842.1, WP_057783053.1

Subsystem: Ubiquinone and other terpenoid-quinone biosynthesis